Selenocompound metabolism in Leuconostoc carnosum (strain JB16)
Subsystem of Path2Models BMID000000142592, a genome-scale metabolic model of Leuconostoc carnosum (strain JB16). It holds 7 reactions and 8 genes.
The model assigns no subsystems; reactions are grouped by the KEGG pathway of their KEGG reaction, so a group may be only a fragment of its pathway. Arrows are two-way because the pipeline did not curate directions.

1. Hydrogen selenide:NADP+ oxidoreductase, EC 1.8.1.2, 1.8.1.9
   2 H(+) + 3 H2O + 3 NADP(+) + hydrogen selenide <=> 5 H(+) + selenous acid + 3 NADPH  (intracellular)
   Genes: C270_02455 or C270_05880 or C270_06545

2. Selenomethionine:tRNAMet ligase (AMP-forming), EC 6.1.1.10
   diphosphate(3-) + AMP + Sem-tRNA(Met) <=> L-selenomethionine + ATP + tRNA(Met)  (intracellular)
   Genes: C270_06510

3. 5-methyltetrahydropteroyltri-L-glutamate:L-selenohomocysteine Se-methyltransferase, EC 2.1.1.13, 2.1.1.14
   5 H(+) + L-selenomethionine + tetrahydropteroyltri-L-glutamate(4-) <=> 5 H(+) + selenohomocysteine + 5-methyltetrahydropteroyltri-L-glutamate(4-)  (intracellular)
   Genes: C270_05240

4. Selenocystathionine L-homocysteine-lyase (deaminating), EC 4.4.1.8
   2 H(+) + NH4(+) + pyruvate + selenohomocysteine <=> 2 H(+) + L-selenocystathionine + H2O  (intracellular)
   Genes: C270_01350 or C270_04305

5. L-selenocysteine selenide-lyase (L-alanine-forming), EC 4.4.1.16
   H(+) + L-alanine zwitterion + an oxidized electron acceptor + hydrogen selenide <=> AH2 + L-selenocysteine zwitterion  (intracellular)
   Genes: C270_01260

6. Se-methyl-L-selenocysteine methaneselenol-lyase (deaminating; pyruvate-forming), EC 4.4.1.16
   H2O + Se-methyl-L-selenocysteine zwitterion <=> NH4(+) + pyruvate + methylselenol  (intracellular)
   Genes: C270_01260

7. methaneselenol:NADP+ oxidoreductase, EC 1.8.1.9
   2 H2O + 2 NADP(+) + methylselenol <=> 2 H(+) + Methylselenic acid + 2 NADPH  (intracellular)
   Genes: C270_02455 or C270_05880 or C270_06545